One subsystem of Lactobacillus_reuteri_MM4_1A_ (opencobra/cobratoolbox), a genome-scale metabolic model of Limosilactobacillus reuteri MM4-1A: 41 reactions and 21 genes.

1. D-alanine-polyphosphoribitol ligase
   45 D-alanine + 45 ATP + Prenol-45n teichoic acid => 45 AMP + 45 H2O + 45 Diphosphate + Prenol-45n teichoic acid-alanine substituted  (cytosol)
   Genes: 548485.3.peg.1822 and 548485.3.peg.1823 and 548485.3.peg.1824 and 548485.3.peg.1825

2. glucosamine-1-phosphate N-acetyltransferase, EC 2.3.1.157, 2.3.1.4
   Acetyl-CoA + D-Glucosamine 1-phosphate => N-Acetyl-D-glucosamine 1-phosphate + CoA + H+  (cytosol)
   Genes: 548485.3.peg.1407

3. glutamine synthetase (uaaAgld), EC 6.3.1.2
   ATP + Ammonium + Undecaprenyl-diphospho-N-acetylmuramoyl-(N-acetylglucosamine)-L-alanyl-D-glutamyl-L-lysyl-D-alanyl-D-alanine => ADP + H+ + phosphate + Undecaprenyl-diphospho-N-acetylmuramoyl-(N-acetylglucosamine)-L-alanyl-D-glutaminyl-L-lysyl-D-alanyl-D-alanine  (cytosol)
   Genes: 548485.3.peg.1484

4. Hexadecanoyl(palmitoyl)-glycerol-3-phosphate O-acyltransferase
   Glycerol 3-phosphate + fa6coa,Iso-C16:0 CoA Isohexadecanoyl-CoA <=> 1-hexadecanoyl-sn-glycerol 3-phosphate + CoA  (cytosol)
   Genes: 548485.3.peg.1170 and 548485.3.peg.1527

5. phosphoglucosamine mutase, EC 5.4.2.10
   D-Glucosamine 1-phosphate <=> D-Glucosamine 6-phosphate  (cytosol)
   Genes: 548485.3.peg.1655 or 548485.3.peg.587

6. Polyglycerol-phosphate alpha-glucosyltransferase
   Prenol-45n teichoic acid + 45 UDPglucose <=> 45 H+ + Prenol-45n teichoic acid-glucose substituted + 45 UDP  (cytosol)
   Genes: 548485.3.peg.260 and 548485.3.peg.261

7. Stearoyl-glycerol-3-phosphate O-acyltransferase
   Glycerol 3-phosphate + Stearoyl-CoA (n-C18:0CoA) => 1-octadecanoyl-sn-glycerol 3-phosphate + CoA  (cytosol)
   Genes: 548485.3.peg.1170 and 548485.3.peg.1527

8. Tetradecanoyl-CoA(myristoyl)-glycerol-3-phosphate O-acyltransferase
   Glycerol 3-phosphate + Tetradecanoyl-CoA (n-C14:0CoA) <=> 1-tetradecanoyl-sn-glycerol 3-phosphate + CoA  (cytosol)
   Genes: 548485.3.peg.1170 and 548485.3.peg.1527

9. Myristoyl-lipoteichoic acid synthesis n=24 linked glucose substituted
   Myristoyllipoteichoic acid (n=24), linked, unsubstituted + 24 UDPglucose <=> 24 H+ + Myristoyllipoteichoic acid (n=24), linked, glucose substituted + 24 UDP  (cytosol)
   Genes: 548485.3.peg.260 and 548485.3.peg.261

10. Palmitoyl-lipoteichoic acid synthesis n=24 linked glucose substituted
   Palmitoyllipoteichoic acid (n=24), linked, unsubstituted + 24 UDPglucose <=> 24 H+ + Palmitoyllipoteichoic acid (n=24), linked, glucose substituted + 24 UDP  (cytosol)
   Genes: 548485.3.peg.260 and 548485.3.peg.261

11. Stearoyl-lipoteichoic acsd synthesis n=24 linked glucose substituted
   Stearoyllipoteichoic acid (n=24), linked, unsubstituted + 24 UDPglucose <=> 24 H+ + Stearoyllipoteichoic acid (n=24), linked, glucose substituted + 24 UDP  (cytosol)
   Genes: 548485.3.peg.260 and 548485.3.peg.261

12. Anteisopentadecanoyl-lipoteichoic acid synthesis n=24 linked glucose substituted
   Anteisopentadecanoyllipoteichoic acid (n=24), linked, unsubstituted + 24 UDPglucose <=> Anteisopentadecanoyllipoteichoic acid (n=24), linked, glucose substituted + 24 H+ + 24 UDP  (cytosol)
   Genes: 548485.3.peg.260 and 548485.3.peg.261

13. Anteisoheptadecanoyl-lipoteichoic acid synthesis n=24 linked glucose substituted
   Anteisoheptadecanoyllipoteichoic acid (n=24), linked, unsubstituted + 24 UDPglucose <=> Anteisoheptadecanoyllipoteichoic acid (n=24), linked, glucose substituted + 24 H+ + 24 UDP  (cytosol)
   Genes: 548485.3.peg.260 and 548485.3.peg.261

14. Isotetradecanoyl-lipoteichoic acid synthesis n=24 linked glucose substituted
   Isotetradecanoyllipoteichoic acid (n=24), linked, unsubstituted + 24 UDPglucose <=> 24 H+ + Isotetradecanoyllipoteichoic acid (n=24), linked, glucose substituted + 24 UDP  (cytosol)
   Genes: 548485.3.peg.260 and 548485.3.peg.261

15. Isopentadecanoyl-lipoteichoic acid synthesis n=24 linked glucose substituted
   Isopentadecanoyllipoteichoic acid (n=24), linked, unsubstituted + 24 UDPglucose <=> 24 H+ + Isopentadecanoyllipoteichoic acid (n=24), linked, glucose substituted + 24 UDP  (cytosol)
   Genes: 548485.3.peg.260 and 548485.3.peg.261

16. Isohexadecanoyl-lipoteichoic acid synthesis n=24 linked glucose substituted
   Isohexadecanoyllipoteichoic acid (n=24), linked, unsubstituted + 24 UDPglucose <=> 24 H+ + Isohexadecanoyllipoteichoic acid (n=24), linked, glucose substituted + 24 UDP  (cytosol)
   Genes: 548485.3.peg.260 and 548485.3.peg.261

17. Isoheptadecanoyl-lipoteichoic acid synthesis n=24 linked glucose substituted
   Isoheptadecanoyllipoteichoic acid (n=24), linked, unsubstituted + 24 UDPglucose <=> 24 H+ + Isoheptadecanoyllipoteichoic acid (n=24), linked, glucose substituted + 24 UDP  (cytosol)
   Genes: 548485.3.peg.260 and 548485.3.peg.261

18. Myristoyl-lipoteichoic acid synthesis n=24 unlinked D-alanine substituted
   24 D-alanine + 24 ATP + Myristoyllipoteichoic acid (n=24), linked, unsubstituted => 24 AMP + 24 H2O + Myristoyllipoteichoic acid (n=24), linked, D-alanine substituted + 24 Diphosphate  (cytosol)
   Genes: 548485.3.peg.1822

19. Palmitoyl-lipoteichoic acid synthesis n=24 unlinked D-alanine substituted
   24 D-alanine + 24 ATP + Palmitoyllipoteichoic acid (n=24), linked, unsubstituted => 24 AMP + 24 H2O + Palmitoyllipoteichoic acid (n=24), linked, D-alanine substituted + 24 Diphosphate  (cytosol)
   Genes: 548485.3.peg.1822

20. Stearoyl-lipoteichoic acid synthesis n=24 unlinked D-alanine substituted
   24 D-alanine + 24 ATP + Stearoyllipoteichoic acid (n=24), linked, unsubstituted => 24 AMP + 24 H2O + 24 Diphosphate + Stearoyllipoteichoic acid (n=24), linked, D-alanine substituted  (cytosol)
   Genes: 548485.3.peg.1822

21. Anteisopentadecanoyl-lipoteichoic acid synthesis n=24 unlinked D-alanine substituted
   Anteisopentadecanoyllipoteichoic acid (n=24), linked, unsubstituted + 24 D-alanine + 24 ATP => Anteisopentadecanoyllipoteichoic acid (n=24), linked, D-alanine substituted + 24 AMP + 24 H2O + 24 Diphosphate  (cytosol)
   Genes: 548485.3.peg.1822

22. Anteisoheptadecanoyl-lipoteichoic acid synthesis n=24 unlinked D-alanine substituted
   Anteisoheptadecanoyllipoteichoic acid (n=24), linked, unsubstituted + 24 D-alanine + 24 ATP => Anteisoheptadecanoyllipoteichoic acid (n=24), linked, D-alanine substituted + 24 AMP + 24 H2O + 24 Diphosphate  (cytosol)
   Genes: 548485.3.peg.1822

23. Isotetradecanoyl-lipoteichoic acid synthesis n=24 unlinked D-alanine substituted
   24 D-alanine + 24 ATP + Isotetradecanoyllipoteichoic acid (n=24), linked, unsubstituted => 24 AMP + 24 H2O + Isotetradecanoyllipoteichoic acid (n=24), linked, D-alanine substituted + 24 Diphosphate  (cytosol)
   Genes: 548485.3.peg.1822

24. Isopentadecanoyl-lipoteichoic acid synthesis n=24 unlinked D-alanine substituted
   24 D-alanine + 24 ATP + Isopentadecanoyllipoteichoic acid (n=24), linked, unsubstituted => 24 AMP + 24 H2O + Isopentadecanoyllipoteichoic acid (n=24), linked, D-alanine substituted + 24 Diphosphate  (cytosol)
   Genes: 548485.3.peg.1822

25. Isohexadecanoyl-lipoteichoic acid synthesis n=24 unlinked D-alanine substituted
   24 D-alanine + 24 ATP + Isohexadecanoyllipoteichoic acid (n=24), linked, unsubstituted => 24 AMP + 24 H2O + Isohexadecanoyllipoteichoic acid (n=24), linked, D-alanine substituted + 24 Diphosphate  (cytosol)
   Genes: 548485.3.peg.1822

26. Isoheptadecanoyl-lipoteichoic acid synthesis n=24 unlinked D-alanine substituted
   24 D-alanine + 24 ATP + Isoheptadecanoyllipoteichoic acid (n=24), linked, unsubstituted => 24 AMP + 24 H2O + Isoheptadecanoyllipoteichoic acid (n=24), linked, D-alanine substituted + 24 Diphosphate  (cytosol)
   Genes: 548485.3.peg.1822

27. UDP-N-acetylenolpyruvoylglucosamine reductase, EC 1.3.1.98
   H+ + NADPH + UDP-N-acetyl-3-O-(1-carboxyvinyl)-D-glucosamine => NADP+ + UDP-N-acetylmuramate  (cytosol)
   Genes: 548485.3.peg.581

28. UDP-N-acetylmuramoyl-L-alanine synthetase, EC 6.3.2.8
   L-alanine + ATP + UDP-N-acetylmuramate => ADP + H+ + phosphate + UDP-N-acetylmuramoyl-L-alanine  (cytosol)
   Genes: 548485.3.peg.1435

29. UDP-N-acetylmuramoyl-L-alanyl-D-glutamate synthetase, EC 6.3.2.9
   ATP + D-Glutamate + UDP-N-acetylmuramoyl-L-alanine => ADP + H+ + phosphate + UDP-N-acetylmuramoyl-L-alanyl-D-glutamate  (cytosol)
   Genes: 548485.3.peg.983

30. UDP-N-acetylmuramoyl-L-alanyl-D-glutamyl-meso-2,6-diaminopimelate synthetase, EC 6.3.2.13
   meso-2,6-Diaminoheptanedioate + ATP + UDP-N-acetylmuramoyl-L-alanyl-D-glutamate => ADP + H+ + phosphate + UDP-N-acetylmuramoyl-L-alanyl-D-gamma-glutamyl-meso-2,6-diaminopimelate  (cytosol)

31. UDP-N-acetylmuramoyl-L-alanyl-D-glutamyl-meso-2,6-diaminopimeloyl-D-alanyl-D-alanine synthetase, EC 6.3.2.10
   D-Alanyl-D-alanine + ATP + UDP-N-acetylmuramoyl-L-alanyl-D-gamma-glutamyl-meso-2,6-diaminopimelate => ADP + H+ + phosphate + UDP-N-acetylmuramoyl-L-alanyl-D-glutamyl-meso-2,6-diaminopimeloyl-D-alanyl-D-alanine  (cytosol)
   Genes: 548485.3.peg.1427

32. phospho-N-acetylmuramoyl-pentapeptide-transferase (meso-2,6-diaminopimelate), EC 2.7.8.13
   Undecaprenyl phosphate + UDP-N-acetylmuramoyl-L-alanyl-D-glutamyl-meso-2,6-diaminopimeloyl-D-alanyl-D-alanine => Undecaprenyl-diphospho-N-acetylmuramoyl-L-alanyl-D-glutamyl-meso-2,6-diaminopimeloyl-D-alanyl-D-alanine + UMP  (cytosol)
   Genes: 548485.3.peg.982

33. UDP-N-acetylglucosamine-N-acetylmuramyl-(pentapeptide)pyrophosphoryl-undecaprenol N-acetylglucosamine transferase, EC 2.4.1.227
   UDP-N-acetyl-alpha-D-glucosamine(2-) + Undecaprenyl-diphospho-N-acetylmuramoyl-L-alanyl-D-glutamyl-meso-2,6-diaminopimeloyl-D-alanyl-D-alanine => H+ + Undecaprenyl-diphospho-N-acetylmuramoyl-(N-acetylglucosamine)-L-ala-D-glu-meso-2,6-diaminopimeloyl-D-ala-D-ala + UDP  (cytosol)
   Genes: 548485.3.peg.984

34. glutamine synthetase (uaagmda), EC 6.3.1.2
   ATP + Ammonium + Undecaprenyl-diphospho-N-acetylmuramoyl-(N-acetylglucosamine)-L-ala-D-glu-meso-2,6-diaminopimeloyl-D-ala-D-ala => ADP + H+ + phosphate + Undecaprenyl-diphospho-N-acetylmuramoyl-(N-acetylglucosamine)-L-alanyl-D-glutaminyl-meso-2,6-diaminopimeloyl-D-alanyl-D-alanine  (cytosol)
   Genes: 548485.3.peg.1484

35. Peptidoglycan subunit synthesis
   Peptidoglycan polymer (n-1 subunits) + H+ + Undecaprenyl-diphospho-N-acetylmuramoyl-(N-acetylglucosamine)-L-ala-D-glu-meso-2,6-diaminopimeloyl-D-ala-D-ala => Peptidoglycan polymer (n subunits) + CO2 + Undecaprenyl diphosphate  (cytosol)
   Genes: 548485.3.peg.1263 or 548485.3.peg.1598

36. undecaprenyl-diphosphatase
   H2O + Undecaprenyl diphosphate => H+ + phosphate + Undecaprenyl phosphate  (cytosol)

37. phospho-N-acetylmuramoyl-pentapeptide-transferase (gamma-glutamate), EC 2.7.8.13
   UDP-N-acetylmuramoyl-L-alanyl-gamma-D-glutamyl-L-lysyl-D-alanyl-D-alanine + Undecaprenyl phosphate => Undecaprenyl-diphospho-N-acetylmuramoyl-L-alanyl-gamma-D-glutamyl-L-lysyl-D-alanyl-D-alanine + UMP  (cytosol)
   Genes: 548485.3.peg.982

38. UDP-N-acetylglucosamine-N-acetylmuramyl-(pentapeptide)pyrophosphoryl-undecaprenol N-acetylglucosamine transferase, EC 2.4.1.227
   Undecaprenyl-diphospho-N-acetylmuramoyl-L-alanyl-gamma-D-glutamyl-L-lysyl-D-alanyl-D-alanine + UDP-N-acetyl-alpha-D-glucosamine(2-) => H+ + Undecaprenyl-diphospho-N-acetylmuramoyl-(N-acetylglucosamine)-L-alanyl-gamma-D-glutamyl-L-lysyl-D-alanyl-D-alanine + UDP  (cytosol)
   Genes: 548485.3.peg.984

39. glutamine synthetase (uaaGgla), EC 6.3.1.2, 6.3.5.-
   ATP + Ammonium + Undecaprenyl-diphospho-N-acetylmuramoyl-(N-acetylglucosamine)-L-alanyl-gamma-D-glutamyl-L-lysyl-D-alanyl-D-alanine => ADP + H+ + phosphate + Undecaprenyl-diphospho-N-acetylmuramoyl-(N-acetylglucosamine)-L-alanyl-D-isoglutaminyl-L-lysyl-D-alanyl-D-alanine  (cytosol)
   Genes: 548485.3.peg.1484

40. Undecaprenyl diphosphate synthase, EC 2.5.1, 2.5.1.31, 2.5.1.
   Farnesyl diphosphate + 8 Isopentenyl diphosphate => 8 Diphosphate + Undecaprenyl diphosphate  (cytosol)

41. URFGTT, EC 2.1.1.163, 2.1.1.201
   2-Octaprenyl-6-methoxy-1,4-benzoquinone + S-Adenosyl-L-methionine => 2-Octaprenyl-3-methyl-6-methoxy-1,4-benzoquinone + S-Adenosyl-L-homocysteine + H+  (cytosol)
   Genes: 548485.3.peg.919

Subsystem: Cell wall biosynthesis